# De Novo Triacylglycerol Biosynthesis TG(18:3(9Z,12Z,15Z)/22:1(13Z)/22:6(4Z,7Z,10Z,13Z,16Z,19Z)) (SMP0067232, PW068242)

Organism: Mus musculus
Category: Metabolic

## Description
A triglyceride (TG, triacylglycerol, TAG, or triacylglyceride) is an ester derived from glycerol and three fatty acids. Triglycerides are the main constituents of body fat in humans and other animals, as well as vegetable fat. They are also present in the blood to enable the bidirectional transference of adipose fat and blood glucose from the liver, and are a major component of human skin oils (Wikipedia). De novo biosynthesis of triglycerides is also known as the phosphatidic acid pathway, and it is mainly associated with the liver and adipose tissue. All membrane-localized enzymes are coloured dark green in the image. First, dihydroxyacetone phosphate (or glycerone phosphate) from glycolysis is used by the cytosolic enzyme glycerol-3-phosphate dehydrogenase [NAD(+)] to synthesize sn-glycerol 3-phosphate. Second, the mitochondrial outer membrane enzyme glycerol-3-phosphate acyltransferase esterifies an acyl-group to the sn-1 position of sn-glycerol 3-phosphate to form 1-acyl-sn-glycerol 3-phosphate (lysophosphatidic acid or LPA). The next three steps are localized to the endoplasmic reticulum membrane. The enzyme 1-acyl-sn-glycerol-3-phosphate acyltransferase converts LPA into phosphatidic acid (1,2-diacyl-sn-glycerol 3-phosphate) by esterifying an acyl-group to the sn-2 position of the glycerol backbone. Next, magnesium-dependent phosphatidate phosphatase catalyzes the conversion of phosphatidic acid into diacylglycerol. Last, the enzyme diacylglycerol O-acyltransferase synthesizes triacylglycerol from diacylglycerol and a fatty acyl-CoA.

## Steps
1. NADH + Dihydroxyacetone phosphate + Hydrogen Ion => NAD + Glycerol 3-phosphate; catalysed by Glycerol-3-phosphate dehydrogenase [NAD(+)], cytoplasmic (Gpd1)
2. alpha-Linolenoyl-CoA + Glycerol 3-phosphate => Coenzyme A + LPA(18:3(9Z,12Z,15Z)/0:0); catalysed by Glycerol-3-phosphate acyltransferase 1, mitochondrial (Gpam)
3. Transport: LPA(18:3(9Z,12Z,15Z)/0:0) [Mitochondrial Outer Membrane] => LPA(18:3(9Z,12Z,15Z)/0:0) [Endoplasmic Reticulum Membrane]
4. LPA(18:3(9Z,12Z,15Z)/0:0) + Erucoyl-CoA => Coenzyme A + PA(18:3(9Z,12Z,15Z)/22:1(13Z)); catalysed by 1-acyl-sn-glycerol-3-phosphate acyltransferase beta (Agpat2)
5. Water + PA(18:3(9Z,12Z,15Z)/22:1(13Z)) => DG(18:3(9Z,12Z,15Z)/22:1(13Z)/0:0) + Phosphate; catalysed by Phosphatidate phosphatase LPIN1 (Lpin1)
6. Docosahexaenoyl-CoA + DG(18:3(9Z,12Z,15Z)/22:1(13Z)/0:0) => Coenzyme A + TG(18:3(9Z,12Z,15Z)/22:1(13Z)/22:6(4Z,7Z,10Z,13Z,16Z,19Z)); catalysed by Diacylglycerol O-acyltransferase 1 (Dgat1)

## Linked pathways
Glycolysis via Dihydroxyacetone phosphate

## Proteins
Diacylglycerol O-acyltransferase 1 (Dgat1, Q9Z2A7); Glycerol-3-phosphate acyltransferase 1, mitochondrial (Gpam, Q61586); Phosphatidate phosphatase LPIN1 (Lpin1, Q91ZP3); 1-acyl-sn-glycerol-3-phosphate acyltransferase beta (Agpat2, Q8K3K7); Glycerol-3-phosphate dehydrogenase [NAD(+)], cytoplasmic (Gpd1, P13707)

## Metabolites
Coenzyme A; DG(18:3(9Z,12Z,15Z)/22:1(13Z)/0:0); Dihydroxyacetone phosphate; Docosahexaenoyl-CoA; Erucoyl-CoA; Glycerol 3-phosphate; Hydrogen Ion; LPA(18:3(9Z,12Z,15Z)/0:0); NAD; NADH; PA(18:3(9Z,12Z,15Z)/22:1(13Z)); Phosphate; TG(18:3(9Z,12Z,15Z)/22:1(13Z)/22:6(4Z,7Z,10Z,13Z,16Z,19Z)); Water; alpha-Linolenoyl-CoA